B_producta (DriesClose/Validation-PaRMMoSaHN): lactate fermentation to acetate, CO2 and hydrogen (Desulfovibrionales)
Organism: an organism or community that the file does not name
5 reactions and 13 genes.

1. ATP:acetate phosphotransferase (rxn00225_c0), EC 2.7.2.1
   ATP + Acetate <=> ADP + Acetylphosphate  (cytosol)
   Genes: OCPOBL_05090

2. acetyl-CoA:phosphate acetyltransferase (rxn00173_c0), EC 2.3.1.8
   Phosphate + Acetyl-CoA <=> CoA + Acetylphosphate  (cytosol)
   Genes: OCPOBL_18935

3. pyruvate ferredoxin oxidoreductase (rxn05938_c0), EC 1.2.7.1, 1.2.7.2
   H+ + CO2 + Acetyl-CoA + 2 Reducedferredoxin <=> Pyruvate + CoA + 2 Oxidizedferredoxin  (cytosol)
   Genes: OCPOBL_25175

4. PDH2 (rxn10951_c0), EC 1.2.7.1, 1.2.7.2
   2 H+ + Pyruvate + FMN + CoA => CO2 + Acetyl-CoA + FMNH2  (cytosol)
   Genes: OCPOBL_25175

5. 2-oxobutanoate:ferredoxin 2-oxidoreductase (CoA-propionylating) (rxn05940_c0), EC 1.2.7.1, 1.2.7.2
   CoA + 2-Oxobutyrate + 2 Oxidizedferredoxin => H+ + CO2 + Propionyl-CoA + 2 Reducedferredoxin  (cytosol)
   Genes: (OCPOBL_00450 or OCPOBL_19105 or OCPOBL_25175 or OCPOBL_28265) and (OCPOBL_00455 or OCPOBL_19100) and (OCPOBL_03960 or OCPOBL_11025 or OCPOBL_18810 or OCPOBL_26950) and OCPOBL_28275

Genes: OCPOBL_18935, OCPOBL_05090, OCPOBL_25175, OCPOBL_00450, OCPOBL_19105, OCPOBL_28265, OCPOBL_00455, OCPOBL_19100, OCPOBL_03960, OCPOBL_11025, OCPOBL_18810, OCPOBL_26950, OCPOBL_28275